# Metabolic pathways - Herbiconiux sp. L3-i23 (part 1 of 5)
KEGG pathway heh01100
Organism: Herbiconiux sp. L3-i23 (Prokaryotes > Bacteria > Actinomycetota > Herbiconiux)
The steps and any description are KEGG's general ones. This genome's genes are matched to them by orthology.
Class: Pathway map

Pentose phosphate pathway (Pentose phosphate cycle) (module M00004, complete in this genome):
1) beta-D-Glucose 6-phosphate <=> D-Glucono-1,5-lactone 6-phosphate. beta-D-Glucose 6-phosphate + NADP+ <=> D-Glucono-1,5-lactone 6-phosphate + NADPH + H+ (R02736, EC 1.1.1.363, 1.1.1.49). Catalysed by glucose-6-phosphate 1-dehydrogenase: zwf_2 (L3i23_15010). Alternatively: beta-D-Glucose 6-phosphate + NAD+ <=> D-Glucono-1,5-lactone 6-phosphate + NADH + H+ (R10907, EC 1.1.1.363). Catalysed by glucose-6-phosphate 1-dehydrogenase: zwf_2.
2) D-Glucono-1,5-lactone 6-phosphate <=> 6-Phospho-D-gluconate. D-Glucono-1,5-lactone 6-phosphate + H2O <=> 6-Phospho-D-gluconate (R02035, EC 3.1.1.31). Catalysed by 6-phosphogluconolactonase: pgl (L3i23_15030).
3) 6-Phospho-D-gluconate <=> D-Ribulose 5-phosphate. 6-Phospho-D-gluconate + NADP+ <=> D-Ribulose 5-phosphate + CO2 + NADPH + H+ (R01528, EC 1.1.1.44). Catalysed by 6-phosphogluconate dehydrogenase: L3i23_00030, gnd_1 (L3i23_13440), gnd_2 (L3i23_23920). Alternatively: 6-Phospho-D-gluconate + NAD+ <=> D-Ribulose 5-phosphate + CO2 + NADH + H+ (R10221, EC 1.1.1.343). Catalysed by 6-phosphogluconate dehydrogenase: L3i23_00030, gnd_1, gnd_2.
4) D-Ribulose 5-phosphate <=> D-Xylulose 5-phosphate (R01529, EC 5.1.3.1). Catalysed by ribulose-phosphate 3-epimerase: rpe (L3i23_15450).
5) From the product of step 3: D-Ribulose 5-phosphate <=> D-Ribose 5-phosphate. D-Ribose 5-phosphate <=> D-Ribulose 5-phosphate (R01056, EC 5.3.1.6). Catalysed by ribose 5-phosphate isomerase B: L3i23_19930.
6) D-Ribose 5-phosphate + D-Xylulose 5-phosphate <=> Sedoheptulose 7-phosphate + D-Glyceraldehyde 3-phosphate. Sedoheptulose 7-phosphate + D-Glyceraldehyde 3-phosphate <=> D-Ribose 5-phosphate + D-Xylulose 5-phosphate (R01641, EC 2.2.1.1). Catalysed by transketolase: tktB (L3i23_03210), L3i23_03220, tktA (L3i23_14980).
7) Sedoheptulose 7-phosphate + D-Glyceraldehyde 3-phosphate <=> D-Erythrose 4-phosphate + D-Fructose 6-phosphate (R08575, EC 2.2.1.2). Catalysed by transaldolase: talA (L3i23_14990).
8) D-Erythrose 4-phosphate + D-Xylulose 5-phosphate <=> D-Fructose 6-phosphate + D-Glyceraldehyde 3-phosphate. D-Fructose 6-phosphate + D-Glyceraldehyde 3-phosphate <=> D-Erythrose 4-phosphate + D-Xylulose 5-phosphate (R01067, EC 2.2.1.1). Catalysed by transketolase: tktB, L3i23_03220, tktA.
9) D-Fructose 6-phosphate <=> alpha-D-Glucose 6-phosphate. alpha-D-Glucose 6-phosphate <=> D-Fructose 6-phosphate (R13199, EC 5.3.1.9). Catalysed by glucose-6-phosphate isomerase: pgi_1 (L3i23_15000), pgi_2 (L3i23_27230).
10) alpha-D-Glucose 6-phosphate <=> beta-D-Glucose 6-phosphate (R02739, EC 5.3.1.9). Catalysed by glucose-6-phosphate isomerase: pgi_1, pgi_2.

Citrate cycle (TCA cycle, Krebs cycle) (module M00009, complete in this genome):
1) Acetyl-CoA + Oxaloacetate <=> Citrate. Citrate + CoA <=> Acetyl-CoA + H2O + Oxaloacetate (R00351, EC 2.3.3.1). Catalysed by citrate synthase: L3i23_11480, gltA (L3i23_22520).
2) Citrate <=> Isocitrate. Citrate <=> cis-Aconitate + H2O (R01325, EC 4.2.1.3). Catalysed by aconitate hydratase: acnA (L3i23_16230). Then: Isocitrate <=> cis-Aconitate + H2O (R01900, EC 4.2.1.3). Catalysed by aconitate hydratase: acnA. Alternatively: Citrate <=> Isocitrate (R01324, EC 4.2.1.3). Catalysed by aconitate hydratase: acnA.
3) Isocitrate <=> 2-Oxoglutarate. Isocitrate + NADP+ <=> Oxalosuccinate + NADPH + H+ (R01899, EC 1.1.1.42). Catalysed by isocitrate dehydrogenase: icd (L3i23_25650). Then: Oxalosuccinate <=> 2-Oxoglutarate + CO2 (R00268, EC 1.1.1.42). Catalysed by isocitrate dehydrogenase: icd. Alternatively: Isocitrate + NADP+ <=> 2-Oxoglutarate + CO2 + NADPH + H+ (R00267, EC 1.1.1.42). Catalysed by isocitrate dehydrogenase: icd.
4) 2-Oxoglutarate + Enzyme N6-(lipoyl)lysine => [Dihydrolipoyllysine-residue succinyltransferase] S-succinyldihydrolipoyllysine. 2-Oxoglutarate + Thiamin diphosphate <=> 3-Carboxy-1-hydroxypropyl-ThPP + CO2 (R00621, EC 1.2.4.2). Catalysed by multifunctional 2-oxoglutarate metabolism enzyme: kgd (L3i23_20900). Then: 3-Carboxy-1-hydroxypropyl-ThPP + Enzyme N6-(lipoyl)lysine <=> [Dihydrolipoyllysine-residue succinyltransferase] S-succinyldihydrolipoyllysine + Thiamin diphosphate (R03316, EC 1.2.4.2). Catalysed by multifunctional 2-oxoglutarate metabolism enzyme: kgd. Alternatively: 2-Oxoglutarate + Enzyme N6-(lipoyl)lysine <=> [Dihydrolipoyllysine-residue succinyltransferase] S-succinyldihydrolipoyllysine + CO2 (R01700, EC 1.2.4.2). Catalysed by multifunctional 2-oxoglutarate metabolism enzyme: kgd.
5) [Dihydrolipoyllysine-residue succinyltransferase] S-succinyldihydrolipoyllysine => Succinyl-CoA + Enzyme N6-(dihydrolipoyl)lysine. Succinyl-CoA + Enzyme N6-(dihydrolipoyl)lysine <=> CoA + [Dihydrolipoyllysine-residue succinyltransferase] S-succinyldihydrolipoyllysine (R02570, EC 2.3.1.61). Catalysed by multifunctional 2-oxoglutarate metabolism enzyme: kgd.
6) Enzyme N6-(dihydrolipoyl)lysine <=> Enzyme N6-(lipoyl)lysine. Enzyme N6-(dihydrolipoyl)lysine + NAD+ <=> Enzyme N6-(lipoyl)lysine + NADH + H+ (R07618, EC 1.8.1.4). Catalysed by dihydrolipoyl dehydrogenase: pdhD (L3i23_16710).
7) Succinyl-CoA <=> Succinate. ATP + Succinate + CoA <=> ADP + Orthophosphate + Succinyl-CoA (R00405, EC 6.2.1.5). Catalysed by succinyl-CoA synthetase alpha subunit: sucD (L3i23_25770); succinyl-CoA synthetase beta subunit: sucC (L3i23_25780).
8) Succinate <=> Fumarate. Quinone + Succinate <=> Hydroquinone + Fumarate (R02164, EC 1.3.5.1). Catalysed by succinate dehydrogenase flavoprotein subunit: sdhA (L3i23_03440); succinate dehydrogenase iron-sulfur subunit: L3i23_03430; succinate dehydrogenase cytochrome b subunit: L3i23_03460; succinate dehydrogenase membrane anchor subunit: L3i23_03450.
9) Fumarate <=> (S)-Malate. (S)-Malate <=> Fumarate + H2O (R01082, EC 4.2.1.2). Catalysed by fumarate hydratase, class II: fumC (L3i23_23400).
10) (S)-Malate <=> Oxaloacetate. (S)-Malate + Quinone <=> Oxaloacetate + Hydroquinone (R00361, EC 1.1.5.4). Catalysed by malate dehydrogenase (quinone): mqo (L3i23_02900).

Valine/isoleucine biosynthesis, pyruvate => valine / 2-oxobutanoate => isoleucine (module M00019, complete in this genome):
1) Pyruvate <=> (S)-2-Acetolactate. (S)-2-Acetolactate + CO2 <=> 2 Pyruvate (R00226, EC 2.2.1.6). Catalysed by acetolactate synthase I/II/III large subunit: L3i23_05360; acetolactate synthase I/III small subunit: ilvH (L3i23_05370).
2) (S)-2-Acetolactate <=> 3-Hydroxy-3-methyl-2-oxobutanoic acid (R05071, EC 1.1.1.86). Catalysed by ketol-acid reductoisomerase: ilvC (L3i23_05380).
3) 3-Hydroxy-3-methyl-2-oxobutanoic acid => (R)-2,3-Dihydroxy-3-methylbutanoate. (R)-2,3-Dihydroxy-3-methylbutanoate + NADP+ <=> 3-Hydroxy-3-methyl-2-oxobutanoic acid + NADPH + H+ (R04440, EC 1.1.1.86). Catalysed by ketol-acid reductoisomerase: ilvC.
- Alternative to steps 2-3: (S)-2-Acetolactate => (R)-2,3-Dihydroxy-3-methylbutanoate. (R)-2,3-Dihydroxy-3-methylbutanoate + NADP+ <=> (S)-2-Acetolactate + NADPH + H+ (R04439, EC 1.1.1.86). Catalysed by ketol-acid reductoisomerase: ilvC.
4) (R)-2,3-Dihydroxy-3-methylbutanoate <=> 3-Methyl-2-oxobutanoic acid. (R)-2,3-Dihydroxy-3-methylbutanoate <=> 3-Methyl-2-oxobutanoic acid + H2O (R04441, EC 4.2.1.9). Catalysed by dihydroxy-acid dehydratase: ilvD (L3i23_05350).
5) 3-Methyl-2-oxobutanoic acid <=> L-Valine. L-Valine + 2-Oxoglutarate <=> 3-Methyl-2-oxobutanoic acid + L-Glutamate (R01214, EC 2.6.1.42). Catalysed by branched-chain amino acid aminotransferase: ilvE (L3i23_05500).
6) New starting compound: 2-Oxobutanoate <=> (S)-2-Aceto-2-hydroxybutanoate. Pyruvate + 2-Oxobutanoate <=> (S)-2-Aceto-2-hydroxybutanoate + CO2 (R08648, EC 2.2.1.6). Catalysed by acetolactate synthase I/II/III large subunit: L3i23_05360; acetolactate synthase I/III small subunit: ilvH.
7) (S)-2-Aceto-2-hydroxybutanoate <=> (R)-3-Hydroxy-3-methyl-2-oxopentanoate (R05069, EC 1.1.1.86). Catalysed by ketol-acid reductoisomerase: ilvC.
8) (R)-3-Hydroxy-3-methyl-2-oxopentanoate => (R)-2,3-Dihydroxy-3-methylpentanoate. (R)-2,3-Dihydroxy-3-methylpentanoate + NADP+ <=> (R)-3-Hydroxy-3-methyl-2-oxopentanoate + NADPH + H+ (R05068, EC 1.1.1.86). Catalysed by ketol-acid reductoisomerase: ilvC.
9) (R)-2,3-Dihydroxy-3-methylpentanoate <=> (S)-3-Methyl-2-oxopentanoic acid. (R)-2,3-Dihydroxy-3-methylpentanoate <=> (S)-3-Methyl-2-oxopentanoic acid + H2O (R05070, EC 4.2.1.9). Catalysed by dihydroxy-acid dehydratase: ilvD.
10) (S)-3-Methyl-2-oxopentanoic acid <=> L-Isoleucine. L-Isoleucine + 2-Oxoglutarate <=> (S)-3-Methyl-2-oxopentanoic acid + L-Glutamate (R02199, EC 2.6.1.42). Catalysed by branched-chain amino acid aminotransferase: ilvE.

De novo purine biosynthesis, PRPP + glutamine => IMP (module M00048, complete in this genome):
1) 5-Phospho-alpha-D-ribose 1-diphosphate + L-Glutamine <=> 5-Phosphoribosylamine. 5-Phosphoribosylamine + Diphosphate + L-Glutamate <=> L-Glutamine + 5-Phospho-alpha-D-ribose 1-diphosphate + H2O (R01072, EC 2.4.2.14). Catalysed by amidophosphoribosyltransferase: purF (L3i23_28370).
2) 5-Phosphoribosylamine <=> 5'-Phosphoribosylglycinamide. ATP + 5-Phosphoribosylamine + Glycine <=> ADP + Orthophosphate + 5'-Phosphoribosylglycinamide (R04144, EC 6.3.4.13). Catalysed by phosphoribosylamine---glycine ligase: purD (L3i23_28430).
3) 5'-Phosphoribosylglycinamide <=> 5'-Phosphoribosyl-N-formylglycinamide. 10-Formyltetrahydrofolate + 5'-Phosphoribosylglycinamide <=> Tetrahydrofolate + 5'-Phosphoribosyl-N-formylglycinamide (R04325, EC 2.1.2.2). Catalysed by phosphoribosylglycinamide formyltransferase 1: purN (L3i23_25740).
4) 5'-Phosphoribosyl-N-formylglycinamide <=> 2-(Formamido)-N1-(5'-phosphoribosyl)acetamidine. ATP + 5'-Phosphoribosyl-N-formylglycinamide + L-Glutamine + H2O <=> ADP + Orthophosphate + 2-(Formamido)-N1-(5'-phosphoribosyl)acetamidine + L-Glutamate (R04463, EC 6.3.5.3). Catalysed by phosphoribosylformylglycinamidine synthase subunit PurS: purS (L3i23_28530); phosphoribosylformylglycinamidine synthase subunit PurQ / glutaminase: purQ (L3i23_28540); phosphoribosylformylglycinamidine synthase subunit PurL: purL (L3i23_28590).
5) 2-(Formamido)-N1-(5'-phosphoribosyl)acetamidine <=> Aminoimidazole ribotide. ATP + 2-(Formamido)-N1-(5'-phosphoribosyl)acetamidine <=> ADP + Orthophosphate + Aminoimidazole ribotide (R04208, EC 6.3.3.1). Catalysed by phosphoribosylformylglycinamidine cyclo-ligase: purM (L3i23_28360).
6) Aminoimidazole ribotide <=> 5-Carboxyamino-1-(5-phospho-D-ribosyl)imidazole. ATP + Aminoimidazole ribotide + HCO3- <=> ADP + Orthophosphate + 5-Carboxyamino-1-(5-phospho-D-ribosyl)imidazole (R07404, EC 6.3.4.18). Catalysed by 5-(carboxyamino)imidazole ribonucleotide synthase: purK (L3i23_03780).
7) 5-Carboxyamino-1-(5-phospho-D-ribosyl)imidazole <=> 1-(5-Phospho-D-ribosyl)-5-amino-4-imidazolecarboxylate (R07405, EC 5.4.99.18). Catalysed by 5-(carboxyamino)imidazole ribonucleotide mutase: purE (L3i23_03800).
8) 1-(5-Phospho-D-ribosyl)-5-amino-4-imidazolecarboxylate <=> 1-(5'-Phosphoribosyl)-5-amino-4-(N-succinocarboxamide)-imidazole. ATP + 1-(5-Phospho-D-ribosyl)-5-amino-4-imidazolecarboxylate + L-Aspartate <=> ADP + Orthophosphate + 1-(5'-Phosphoribosyl)-5-amino-4-(N-succinocarboxamide)-imidazole (R04591, EC 6.3.2.6). Catalysed by phosphoribosylaminoimidazole-succinocarboxamide synthase: purC (L3i23_28440).
9) 1-(5'-Phosphoribosyl)-5-amino-4-(N-succinocarboxamide)-imidazole <=> 1-(5'-Phosphoribosyl)-5-amino-4-imidazolecarboxamide. 1-(5'-Phosphoribosyl)-5-amino-4-(N-succinocarboxamide)-imidazole <=> Fumarate + 1-(5'-Phosphoribosyl)-5-amino-4-imidazolecarboxamide (R04559, EC 4.3.2.2). Catalysed by adenylosuccinate lyase: L3i23_29600.
10) 1-(5'-Phosphoribosyl)-5-amino-4-imidazolecarboxamide <=> 1-(5'-Phosphoribosyl)-5-formamido-4-imidazolecarboxamide. 10-Formyltetrahydrofolate + 1-(5'-Phosphoribosyl)-5-amino-4-imidazolecarboxamide <=> Tetrahydrofolate + 1-(5'-Phosphoribosyl)-5-formamido-4-imidazolecarboxamide (R04560, EC 2.1.2.3). Catalysed by phosphoribosylaminoimidazolecarboxamide formyltransferase / IMP cyclohydrolase: purH (L3i23_25730).
11) 1-(5'-Phosphoribosyl)-5-formamido-4-imidazolecarboxamide <=> IMP. IMP + H2O <=> 1-(5'-Phosphoribosyl)-5-formamido-4-imidazolecarboxamide (R01127, EC 3.5.4.10). Catalysed by phosphoribosylaminoimidazolecarboxamide formyltransferase / IMP cyclohydrolase: purH.

Glycolysis (Embden-Meyerhof pathway), glucose => pyruvate (module M00001, complete in this genome):
1) alpha-D-Glucose <=> alpha-D-Glucose 6-phosphate. ATP + alpha-D-Glucose <=> ADP + alpha-D-Glucose 6-phosphate (R01786, EC 2.7.1.2). Catalysed by glucokinase: L3i23_08500, L3i23_11620. Alternatively: Polyphosphate + alpha-D-Glucose <=> Polyphosphate + alpha-D-Glucose 6-phosphate (R02189, EC 2.7.1.63). Catalysed by polyphosphate glucokinase: L3i23_16870.
2) alpha-D-Glucose 6-phosphate <=> D-Fructose 6-phosphate. Reaction R13199 (pgi_1, pgi_2), as in step 9 of module M00004.
3) D-Fructose 6-phosphate <=> D-Fructose 1,6-bisphosphate. ATP + D-Fructose 6-phosphate <=> ADP + D-Fructose 1,6-bisphosphate (R00756, EC 2.7.1.11). Catalysed by ATP-dependent phosphofructokinase / diphosphate-dependent phosphofructokinase: pfkA (L3i23_00090).
4) D-Fructose 1,6-bisphosphate <=> Glycerone phosphate + D-Glyceraldehyde 3-phosphate (R01068, EC 4.1.2.13). Catalysed by fructose-bisphosphate aldolase, class II: L3i23_08860, fba (L3i23_23330).
5) Glycerone phosphate <=> D-Glyceraldehyde 3-phosphate. D-Glyceraldehyde 3-phosphate <=> Glycerone phosphate (R01015, EC 5.3.1.1). Catalysed by triosephosphate isomerase (TIM): tpiA (L3i23_15060).
6) D-Glyceraldehyde 3-phosphate <=> 3-Phospho-D-glyceroyl phosphate. D-Glyceraldehyde 3-phosphate + Orthophosphate + NAD+ <=> 3-Phospho-D-glyceroyl phosphate + NADH + H+ (R01061, EC 1.2.1.12). Catalysed by glyceraldehyde 3-phosphate dehydrogenase (phosphorylating): gap (L3i23_15080).
7) 3-Phospho-D-glyceroyl phosphate <=> 3-Phospho-D-glycerate. ATP + 3-Phospho-D-glycerate <=> ADP + 3-Phospho-D-glyceroyl phosphate (R01512, EC 2.7.2.3). Catalysed by phosphoglycerate kinase: pgk (L3i23_15070).
8) 3-Phospho-D-glycerate <=> 2-Phospho-D-glycerate. 2-Phospho-D-glycerate <=> 3-Phospho-D-glycerate (R01518, EC 5.4.2.11). Catalysed by 2,3-bisphosphoglycerate-dependent phosphoglycerate mutase: gpmA (L3i23_25210).
9) 2-Phospho-D-glycerate <=> Phosphoenolpyruvate. 2-Phospho-D-glycerate <=> Phosphoenolpyruvate + H2O (R00658, EC 4.2.1.11). Catalysed by enolase 1/2/3: eno1 (L3i23_23700).
10) Phosphoenolpyruvate <=> Pyruvate. ATP + Pyruvate <=> ADP + Phosphoenolpyruvate (R00200, EC 2.7.1.40). Catalysed by pyruvate kinase: L3i23_15300.

Histidine biosynthesis, PRPP => histidine (module M00026, complete in this genome):
1) 5-Phospho-alpha-D-ribose 1-diphosphate <=> 1-(5-Phospho-D-ribosyl)-ATP. 1-(5-Phospho-D-ribosyl)-ATP + Diphosphate <=> ATP + 5-Phospho-alpha-D-ribose 1-diphosphate (R01071, EC 2.4.2.17). Catalysed by ATP phosphoribosyltransferase: hisG (L3i23_15430).
2) 1-(5-Phospho-D-ribosyl)-ATP <=> Phosphoribosyl-AMP. 1-(5-Phospho-D-ribosyl)-ATP + H2O <=> Phosphoribosyl-AMP + Diphosphate (R04035, EC 3.6.1.31). Catalysed by phosphoribosyl-ATP pyrophosphohydrolase: hisE (L3i23_15440).
3) Phosphoribosyl-AMP <=> 5-(5-Phospho-D-ribosylaminoformimino)-1-(5-phosphoribosyl)-imidazole-4-carboxamide. Phosphoribosyl-AMP + H2O <=> 5-(5-Phospho-D-ribosylaminoformimino)-1-(5-phosphoribosyl)-imidazole-4-carboxamide (R04037, EC 3.5.4.19). Catalysed by phosphoribosyl-AMP cyclohydrolase: hisI (L3i23_15410).
4) 5-(5-Phospho-D-ribosylaminoformimino)-1-(5-phosphoribosyl)-imidazole-4-carboxamide <=> N-(5'-Phospho-D-1'-ribulosylformimino)-5-amino-1-(5''-phospho-D-ribosyl)-4-imidazolecarboxamide (R04640, EC 5.3.1.16). Catalysed by phosphoribosyl isomerase A: hisA (L3i23_10040).
5) N-(5'-Phospho-D-1'-ribulosylformimino)-5-amino-1-(5''-phospho-D-ribosyl)-4-imidazolecarboxamide <=> D-erythro-1-(Imidazol-4-yl)glycerol 3-phosphate. N-(5'-Phospho-D-1'-ribulosylformimino)-5-amino-1-(5''-phospho-D-ribosyl)-4-imidazolecarboxamide + L-Glutamine <=> D-erythro-1-(Imidazol-4-yl)glycerol 3-phosphate + 1-(5'-Phosphoribosyl)-5-amino-4-imidazolecarboxamide + L-Glutamate (R04558, EC 4.3.2.10). Catalysed by imidazole glycerol-phosphate synthase subunit HisF: hisF (L3i23_15420); imidazole glycerol-phosphate synthase subunit HisH: hisH (L3i23_10030).
6) D-erythro-1-(Imidazol-4-yl)glycerol 3-phosphate <=> 3-(Imidazol-4-yl)-2-oxopropyl phosphate. D-erythro-1-(Imidazol-4-yl)glycerol 3-phosphate <=> 3-(Imidazol-4-yl)-2-oxopropyl phosphate + H2O (R03457, EC 4.2.1.19). Catalysed by imidazoleglycerol-phosphate dehydratase: hisB (L3i23_10020).
7) 3-(Imidazol-4-yl)-2-oxopropyl phosphate <=> L-Histidinol phosphate. L-Histidinol phosphate + 2-Oxoglutarate <=> 3-(Imidazol-4-yl)-2-oxopropyl phosphate + L-Glutamate (R03243, EC 2.6.1.9). Catalysed by histidinol-phosphate aminotransferase: hisC (L3i23_10010), pat (L3i23_29560).
8) L-Histidinol phosphate <=> L-Histidinol. L-Histidinol phosphate + H2O <=> L-Histidinol + Orthophosphate (R03013, EC 3.1.3.15). Catalysed by histidinol-phosphatase (PHP family): L3i23_28230; histidinol-phosphatase: suhB_2 (L3i23_21030).
9) L-Histidinol <=> L-Histidinal. L-Histidinol + NAD+ <=> L-Histidinal + NADH + H+ (R03012, EC 1.1.1.23). Catalysed by histidinol dehydrogenase: hisD_1 (L3i23_11940).
10) L-Histidinal <=> L-Histidine. L-Histidinal + H2O + NAD+ <=> L-Histidine + NADH + H+ (R01163, EC 1.1.1.23). Catalysed by histidinol dehydrogenase: hisD_1.

Lysine biosynthesis, succinyl-DAP pathway, aspartate => lysine (module M00016, complete in this genome):
1) L-Aspartate <=> 4-Phospho-L-aspartate. ATP + L-Aspartate <=> ADP + 4-Phospho-L-aspartate (R00480, EC 2.7.2.4). Catalysed by aspartate kinase: L3i23_02880.
2) 4-Phospho-L-aspartate <=> L-Aspartate 4-semialdehyde. L-Aspartate 4-semialdehyde + Orthophosphate + NADP+ <=> 4-Phospho-L-aspartate + NADPH + H+ (R02291, EC 1.2.1.11). Catalysed by aspartate-semialdehyde dehydrogenase: asd (L3i23_02890).
3) L-Aspartate 4-semialdehyde <=> (2S,4S)-4-Hydroxy-2,3,4,5-tetrahydrodipicolinate. L-Aspartate 4-semialdehyde + Pyruvate <=> (2S,4S)-4-Hydroxy-2,3,4,5-tetrahydrodipicolinate + H2O (R10147, EC 4.3.3.7). Catalysed by 4-hydroxy-tetrahydrodipicolinate synthase: dapA_1 (L3i23_09790).
4) (2S,4S)-4-Hydroxy-2,3,4,5-tetrahydrodipicolinate <=> 2,3,4,5-Tetrahydrodipicolinate. 2,3,4,5-Tetrahydrodipicolinate + NAD+ + H2O <=> (2S,4S)-4-Hydroxy-2,3,4,5-tetrahydrodipicolinate + NADH + H+ (R04198, EC 1.17.1.8). Catalysed by 4-hydroxy-tetrahydrodipicolinate reductase: dapB (L3i23_09740). Alternatively: 2,3,4,5-Tetrahydrodipicolinate + NADP+ + H2O <=> (2S,4S)-4-Hydroxy-2,3,4,5-tetrahydrodipicolinate + NADPH + H+ (R04199, EC 1.17.1.8). Catalysed by 4-hydroxy-tetrahydrodipicolinate reductase: dapB.
5) 2,3,4,5-Tetrahydrodipicolinate <=> N-Succinyl-2-L-amino-6-oxoheptanedioate. Succinyl-CoA + 2,3,4,5-Tetrahydrodipicolinate + H2O <=> CoA + N-Succinyl-2-L-amino-6-oxoheptanedioate (R04365, EC 2.3.1.117). Catalysed by 2,3,4,5-tetrahydropyridine-2,6-dicarboxylate N-succinyltransferase: dapD (L3i23_22480).
6) N-Succinyl-2-L-amino-6-oxoheptanedioate <=> N-Succinyl-LL-2,6-diaminoheptanedioate. N-Succinyl-LL-2,6-diaminoheptanedioate + 2-Oxoglutarate <=> N-Succinyl-2-L-amino-6-oxoheptanedioate + L-Glutamate (R04475, EC 2.6.1.17). Catalysed by acetylornithine/N-succinyldiaminopimelate aminotransferase: argD (L3i23_10230); N-succinyldiaminopimelate aminotransferase: L3i23_21680.
7) N-Succinyl-LL-2,6-diaminoheptanedioate <=> LL-2,6-Diaminoheptanedioate. N-Succinyl-LL-2,6-diaminoheptanedioate + H2O <=> Succinate + LL-2,6-Diaminoheptanedioate (R02734, EC 3.5.1.18). Catalysed by succinyl-diaminopimelate desuccinylase: L3i23_22470.
8) LL-2,6-Diaminoheptanedioate <=> meso-2,6-Diaminoheptanedioate (R02735, EC 5.1.1.7). Catalysed by diaminopimelate epimerase: dapF (L3i23_09960).
9) meso-2,6-Diaminoheptanedioate <=> L-Lysine. meso-2,6-Diaminoheptanedioate <=> L-Lysine + CO2 (R00451, EC 4.1.1.20). Catalysed by diaminopimelate decarboxylase: lysA (L3i23_07700).

Methionine biosynthesis, aspartate => homoserine => methionine (module M00017, complete in this genome):
1) L-Aspartate <=> 4-Phospho-L-aspartate. Reaction R00480 (L3i23_02880), as in step 1 of module M00016.
2) 4-Phospho-L-aspartate <=> L-Aspartate 4-semialdehyde. Reaction R02291 (asd), as in step 2 of module M00016.
3) L-Aspartate 4-semialdehyde <=> L-Homoserine. L-Homoserine + NAD+ <=> L-Aspartate 4-semialdehyde + NADH + H+ (R01773, EC 1.1.1.3). Catalysed by homoserine dehydrogenase: thrA (L3i23_07710). Alternatively: L-Homoserine + NADP+ <=> L-Aspartate 4-semialdehyde + NADPH + H+ (R01775, EC 1.1.1.3). Catalysed by homoserine dehydrogenase: thrA.
4) L-Homoserine <=> O-Succinyl-L-homoserine. Succinyl-CoA + L-Homoserine <=> CoA + O-Succinyl-L-homoserine (R01777, EC 2.3.1.46). Catalysed by homoserine O-acetyltransferase/O-succinyltransferase: metX (L3i23_20680).
5) O-Succinyl-L-homoserine <=> L-Cystathionine. O-Succinyl-L-homoserine + L-Cysteine <=> L-Cystathionine + Succinate (R03260, EC 2.5.1.48). Catalysed by cystathionine gamma-synthase: metB (L3i23_02560).
6) From the product of step 3: L-Homoserine <=> O-Phospho-L-homoserine. ATP + L-Homoserine <=> ADP + O-Phospho-L-homoserine (R01771, EC 2.7.1.39). Catalysed by homoserine kinase: thrB (L3i23_07730).
7) O-Phospho-L-homoserine <=> L-Cystathionine. Reaction R13363. No gene is listed for this step.
8) L-Cystathionine <=> L-Homocysteine. L-Cystathionine + H2O <=> L-Homocysteine + Ammonia + Pyruvate (R01286, EC 4.4.1.13). Catalysed by cysteine-S-conjugate beta-lyase: L3i23_21720, L3i23_23280.
9) L-Homocysteine <=> L-Methionine. 5-Methyltetrahydropteroyltri-L-glutamate + L-Homocysteine <=> Tetrahydropteroyltri-L-glutamate + L-Methionine (R04405, EC 2.1.1.14). Catalysed by 5-methyltetrahydropteroyltriglutamate--homocysteine methyltransferase: metE (L3i23_20240).

Deoxyribonucleotide biosynthesis, ADP/GDP/CDP/UDP => dATP/dGTP/dCTP/dUTP (module M00053, complete in this genome):
1) ADP <=> dADP. dADP + Thioredoxin disulfide + H2O <=> Thioredoxin + ADP (R02017, EC 1.17.4.1). Catalysed by ribonucleoside-diphosphate reductase alpha chain: nrdE2 (L3i23_28870); ribonucleoside-diphosphate reductase beta chain: L3i23_28860.
2) dADP <=> dATP. ATP + dADP <=> ADP + dATP (R01137, EC 2.7.4.6). Catalysed by nucleoside-diphosphate kinase: ndk (L3i23_19330).
3) New starting compound: GDP <=> dGDP. dGDP + Thioredoxin disulfide + H2O <=> GDP + Thioredoxin (R02019, EC 1.17.4.1). Catalysed by ribonucleoside-diphosphate reductase alpha chain: nrdE2; ribonucleoside-diphosphate reductase beta chain: L3i23_28860.
4) dGDP <=> dGTP. ATP + dGDP <=> ADP + dGTP (R01857, EC 2.7.4.6). Catalysed by nucleoside-diphosphate kinase: ndk.
5) New starting compound: CDP <=> dCDP. dCDP + Thioredoxin disulfide + H2O <=> Thioredoxin + CDP (R02024, EC 1.17.4.1). Catalysed by ribonucleoside-diphosphate reductase alpha chain: nrdE2; ribonucleoside-diphosphate reductase beta chain: L3i23_28860.
6) dCDP <=> dCTP. ATP + dCDP <=> ADP + dCTP (R02326, EC 2.7.4.6). Catalysed by nucleoside-diphosphate kinase: ndk.
7) New starting compound: UDP <=> dUDP. dUDP + Thioredoxin disulfide + H2O <=> Thioredoxin + UDP (R02018, EC 1.17.4.1). Catalysed by ribonucleoside-diphosphate reductase alpha chain: nrdE2; ribonucleoside-diphosphate reductase beta chain: L3i23_28860.
8) dUDP <=> dUTP. ATP + dUDP <=> ADP + dUTP (R02331, EC 2.7.4.6). Catalysed by nucleoside-diphosphate kinase: ndk.

UDP-MurNAc biosynthesis, Fru-6P => UDP-MurNAc (module M00995, complete in this genome):
1) D-Fructose 6-phosphate <=> D-Glucosamine 6-phosphate. L-Glutamine + D-Fructose 6-phosphate <=> L-Glutamate + D-Glucosamine 6-phosphate (R00768, EC 2.6.1.16). Catalysed by glutamine---fructose-6-phosphate transaminase (isomerizing): glmD (L3i23_19450), glmS (L3i23_26140).
2) D-Glucosamine 6-phosphate <=> alpha-D-Glucosamine 1-phosphate. alpha-D-Glucosamine 1-phosphate <=> D-Glucosamine 6-phosphate (R02060, EC 5.4.2.10). Catalysed by phosphoglucosamine mutase: glmM (L3i23_26160).
3) alpha-D-Glucosamine 1-phosphate <=> N-Acetyl-alpha-D-glucosamine 1-phosphate. Acetyl-CoA + alpha-D-Glucosamine 1-phosphate <=> CoA + N-Acetyl-alpha-D-glucosamine 1-phosphate (R05332, EC 2.3.1.157). Catalysed by bifunctional UDP-N-acetylglucosamine pyrophosphorylase / glucosamine-1-phosphate N-acetyltransferase: glmU (L3i23_24020).
4) N-Acetyl-alpha-D-glucosamine 1-phosphate <=> UDP-N-acetyl-alpha-D-glucosamine. UTP + N-Acetyl-alpha-D-glucosamine 1-phosphate <=> Diphosphate + UDP-N-acetyl-alpha-D-glucosamine (R00416, EC 2.7.7.23). Catalysed by bifunctional UDP-N-acetylglucosamine pyrophosphorylase / glucosamine-1-phosphate N-acetyltransferase: glmU.
5) UDP-N-acetyl-alpha-D-glucosamine <=> UDP-N-acetyl-3-(1-carboxyvinyl)-D-glucosamine. Phosphoenolpyruvate + UDP-N-acetyl-alpha-D-glucosamine <=> UDP-N-acetyl-3-(1-carboxyvinyl)-D-glucosamine + Orthophosphate (R00660, EC 2.5.1.7). Catalysed by UDP-N-acetylglucosamine 1-carboxyvinyltransferase: murA (L3i23_06020).
6) UDP-N-acetyl-3-(1-carboxyvinyl)-D-glucosamine <=> UDP-N-acetylmuramate. UDP-N-acetylmuramate + NAD+ <=> UDP-N-acetyl-3-(1-carboxyvinyl)-D-glucosamine + NADH + H+ (R03191, EC 1.3.1.98). Catalysed by UDP-N-acetylmuramate dehydrogenase: murB (L3i23_01580). Alternatively: UDP-N-acetylmuramate + NADP+ <=> UDP-N-acetyl-3-(1-carboxyvinyl)-D-glucosamine + NADPH + H+ (R03192, EC 1.3.1.98). Catalysed by UDP-N-acetylmuramate dehydrogenase: murB.

Ornithine-ammonia cycle (module M00978, complete in this genome):
1) Ammonia <=> L-Glutamine. ATP + L-Glutamate + Ammonia <=> ADP + Orthophosphate + L-Glutamine (R00253, EC 6.3.1.2). Catalysed by glutamine synthetase: L3i23_16780, L3i23_16820.
2) L-Glutamine <=> Carbamoyl phosphate. 2 ATP + L-Glutamine + HCO3- + H2O <=> 2 ADP + Orthophosphate + L-Glutamate + Carbamoyl phosphate (R00575, EC 6.3.5.5). Catalysed by carbamoyl-phosphate synthase large subunit: carB (L3i23_15550); carbamoyl-phosphate synthase small subunit: carA (L3i23_15560).
3) Carbamoyl phosphate <=> L-Citrulline. Carbamoyl phosphate + L-Ornithine <=> Orthophosphate + L-Citrulline (R01398, EC 2.1.3.3). Catalysed by ornithine carbamoyltransferase: argF (L3i23_10240).
4) L-Citrulline <=> N-(L-Arginino)succinate. ATP + L-Citrulline + L-Aspartate <=> AMP + Diphosphate + N-(L-Arginino)succinate (R01954, EC 6.3.4.5). Catalysed by argininosuccinate synthase: argG (L3i23_14480).
5) N-(L-Arginino)succinate <=> L-Arginine. N-(L-Arginino)succinate <=> Fumarate + L-Arginine (R01086, EC 4.3.2.1). Catalysed by argininosuccinate lyase: argH (L3i23_10250).
6) L-Arginine <=> CO2 + Ammonia. L-Arginine + 2 H2O <=> L-Ornithine + CO2 + 2 Ammonia (R13308, EC 3.5.3.27). Catalysed by arginine dihydrolase: L3i23_00790.

Methylcitrate cycle (module M00982, complete in this genome):
1) Oxaloacetate + Propanoyl-CoA <=> 2-Methylcitrate. Reaction R00931. No gene is listed for this step.
2) 2-Methylcitrate <=> 2-Methyl-trans-aconitate. Reaction R11263. No gene is listed for this step.
3) 2-Methyl-trans-aconitate <=> (Z)-But-2-ene-1,2,3-tricarboxylate. Reaction R11264. No gene is listed for this step.
- Alternative to steps 2-3: 2-Methylcitrate <=> (Z)-But-2-ene-1,2,3-tricarboxylate. 2-Methylcitrate <=> (Z)-But-2-ene-1,2,3-tricarboxylate + H2O (R04424, EC 4.2.1.79). Catalysed by 2-methylcitrate dehydratase: L3i23_11460.
4) (Z)-But-2-ene-1,2,3-tricarboxylate <=> (2S,3R)-3-Hydroxybutane-1,2,3-tricarboxylate. (2S,3R)-3-Hydroxybutane-1,2,3-tricarboxylate <=> (Z)-But-2-ene-1,2,3-tricarboxylate + H2O (R04425, EC 4.2.1.99). Catalysed by aconitate hydratase A / 2-methylisocitrate dehydratase: acnA.
5) (2S,3R)-3-Hydroxybutane-1,2,3-tricarboxylate <=> Succinate. (2S,3R)-3-Hydroxybutane-1,2,3-tricarboxylate <=> Pyruvate + Succinate (R00409, EC 4.1.3.30). Catalysed by methylisocitrate lyase: prpB (L3i23_11470).
6) Succinate <=> Fumarate. Reaction R02164 (sdhA, L3i23_03430, L3i23_03460, L3i23_03450), as in step 8 of module M00009.
7) Fumarate <=> (S)-Malate. Reaction R01082 (fumC), as in step 9 of module M00009.
8) (S)-Malate <=> Oxaloacetate. Reaction R00361 (mqo), as in step 10 of module M00009.

Ornithine biosynthesis, glutamate => ornithine (module M00028, complete in this genome):
1) L-Glutamate <=> N-Acetyl-L-glutamate. Acetyl-CoA + L-Glutamate <=> CoA + N-Acetyl-L-glutamate (R00259, EC 2.3.1.1). Catalysed by amino-acid N-acetyltransferase: L3i23_27290; glutamate N-acetyltransferase / amino-acid N-acetyltransferase: argJ (L3i23_10210).
2) N-Acetyl-L-glutamate <=> N-Acetyl-L-glutamate 5-phosphate. ATP + N-Acetyl-L-glutamate <=> ADP + N-Acetyl-L-glutamate 5-phosphate (R02649, EC 2.7.2.8). Catalysed by acetylglutamate kinase: argB (L3i23_10220).
3) N-Acetyl-L-glutamate 5-phosphate <=> N-Acetyl-L-glutamate 5-semialdehyde. N-Acetyl-L-glutamate 5-semialdehyde + Orthophosphate + NADP+ <=> N-Acetyl-L-glutamate 5-phosphate + NADPH + H+ (R03443, EC 1.2.1.38). Catalysed by N-acetyl-gamma-glutamyl-phosphate reductase: argC (L3i23_10200).
4) N-Acetyl-L-glutamate 5-semialdehyde <=> N-Acetylornithine. N-Acetylornithine + 2-Oxoglutarate <=> N-Acetyl-L-glutamate 5-semialdehyde + L-Glutamate (R02283, EC 2.6.1.11). Catalysed by acetylornithine/N-succinyldiaminopimelate aminotransferase: argD.
5) N-Acetylornithine <=> L-Ornithine. N-Acetylornithine + L-Glutamate <=> L-Ornithine + N-Acetyl-L-glutamate (R02282, EC 2.3.1.35). Catalysed by glutamate N-acetyltransferase / amino-acid N-acetyltransferase: argJ.

Guanine ribonucleotide biosynthesis, IMP => GDP,GTP (module M00050, complete in this genome):
1) IMP <=> Xanthosine 5'-phosphate. IMP + NAD+ + H2O <=> Xanthosine 5'-phosphate + NADH + H+ (R01130, EC 1.1.1.205). Catalysed by IMP dehydrogenase: L3i23_25910, guaB (L3i23_25930).
2) Xanthosine 5'-phosphate <=> GMP. ATP + Xanthosine 5'-phosphate + Ammonia <=> AMP + Diphosphate + GMP (R01230, EC 6.3.5.2). Catalysed by GMP synthase (glutamine-hydrolysing): guaA (L3i23_25870). Alternatively: ATP + Xanthosine 5'-phosphate + L-Glutamine + H2O <=> AMP + Diphosphate + GMP + L-Glutamate (R01231, EC 6.3.5.2). Catalysed by GMP synthase (glutamine-hydrolysing): guaA.
3) GMP <=> GDP. ATP + GMP <=> ADP + GDP (R00332, EC 2.7.4.8). Catalysed by guanylate kinase: L3i23_15530.
4) GDP <=> GTP. ATP + GDP <=> ADP + GTP (R00330, EC 2.7.4.6). Catalysed by nucleoside-diphosphate kinase: ndk.

Pyrimidine ribonucleotide biosynthesis, UMP => UDP/UTP,CDP/CTP (module M00052, complete in this genome):
1) UMP <=> UDP. ATP + UMP <=> ADP + UDP (R00158, EC 2.7.4.22). Catalysed by uridylate kinase: pyrH (L3i23_06980).
2) UDP <=> UTP. ATP + UDP <=> ADP + UTP (R00156, EC 2.7.4.6). Catalysed by nucleoside-diphosphate kinase: ndk.
3) UTP <=> CTP. ATP + UTP + Ammonia <=> ADP + Orthophosphate + CTP (R00571, EC 6.3.4.2). Catalysed by CTP synthase: pyrG (L3i23_10410). Alternatively: ATP + UTP + L-Glutamine + H2O <=> ADP + Orthophosphate + CTP + L-Glutamate (R00573, EC 6.3.4.2). Catalysed by CTP synthase: pyrG.
4) CTP <=> CDP. ATP + CDP <=> ADP + CTP (R00570, EC 2.7.4.6). Catalysed by nucleoside-diphosphate kinase: ndk.

Coenzyme A biosynthesis, pantothenate => CoA (module M00120, complete in this genome):
1) Pantothenate <=> D-4'-Phosphopantothenate. ATP + Pantothenate <=> ADP + D-4'-Phosphopantothenate (R03018, EC 2.7.1.33). Catalysed by type I pantothenate kinase: coaA (L3i23_26150).
2) D-4'-Phosphopantothenate <=> (R)-4'-Phosphopantothenoyl-L-cysteine. CTP + D-4'-Phosphopantothenate + L-Cysteine <=> CMP + Diphosphate + (R)-4'-Phosphopantothenoyl-L-cysteine (R04231, EC 6.3.2.5). Catalysed by phosphopantothenoylcysteine decarboxylase / phosphopantothenate---cysteine ligase: L3i23_15510.
3) (R)-4'-Phosphopantothenoyl-L-cysteine <=> Pantetheine 4'-phosphate. (R)-4'-Phosphopantothenoyl-L-cysteine <=> Pantetheine 4'-phosphate + CO2 (R03269, EC 4.1.1.36). Catalysed by phosphopantothenoylcysteine decarboxylase / phosphopantothenate---cysteine ligase: L3i23_15510.
4) Pantetheine 4'-phosphate <=> Dephospho-CoA. ATP + Pantetheine 4'-phosphate <=> Diphosphate + Dephospho-CoA (R03035, EC 2.7.7.3). Catalysed by pantetheine-phosphate adenylyltransferase: coaD (L3i23_06110).
5) Dephospho-CoA <=> CoA. ATP + Dephospho-CoA <=> ADP + CoA (R00130, EC 2.7.1.24). Catalysed by dephospho-CoA kinase: coaE (L3i23_15180).

Adenine ribonucleotide biosynthesis, IMP => ADP,ATP (module M00049, complete in this genome):
1) IMP <=> N6-(1,2-Dicarboxyethyl)-AMP. GTP + IMP + L-Aspartate <=> GDP + Orthophosphate + N6-(1,2-Dicarboxyethyl)-AMP (R01135, EC 6.3.4.4). Catalysed by adenylosuccinate synthase: L3i23_22710, purA (L3i23_28670).
2) N6-(1,2-Dicarboxyethyl)-AMP <=> AMP. N6-(1,2-Dicarboxyethyl)-AMP <=> Fumarate + AMP (R01083, EC 4.3.2.2). Catalysed by adenylosuccinate lyase: L3i23_29600.
3) AMP <=> ADP. ATP + AMP <=> 2 ADP (R00127, EC 2.7.4.3). Catalysed by adenylate kinase: adk (L3i23_26380).
4) ADP <=> ATP. ATP + NDP <=> ADP + Nucleoside triphosphate (R00331, EC 2.7.4.6). Catalysed by nucleoside-diphosphate kinase: ndk.

UDP-Glc biosynthesis, Glc => UDP-Glc (module M00549, complete in this genome):
1) alpha-D-Glucose <=> alpha-D-Glucose 6-phosphate. Reaction R01786 (L3i23_08500, L3i23_11620), as in step 1 of module M00001. Alternatively: Reaction R02189 (L3i23_16870), as in step 1 of module M00001.
2) alpha-D-Glucose 6-phosphate <=> D-Glucose 1-phosphate. D-Glucose 1-phosphate <=> alpha-D-Glucose 6-phosphate (R00959, EC 5.4.2.2). Catalysed by phosphoglucomutase: L3i23_00930.
